Sulfur metabolism in Desulfovibrio sp. 3_1_syn3
Subsystem of AGORA 1.03 Desulfovibrio sp. 3_1_syn3, a genome-scale metabolic model of Desulfovibrio sp. 3_1_syn3. It holds 9 reactions and 23 genes.

reaction | equation | compartment | EC | gene rule | PMID
Adenosine phosphosulfate reductase (Menaquinol) | Menaquinol 8 + Phosphoadenosine phosphosulfate → 2 H+ + Menaquinone 8 + adenosine 3,5-bismonophosphate(4-) + Sulfite | cytosol | - | ((HMPREF0326_00156 and HMPREF0326_00157) or (HMPREF0326_00938 and HMPREF0326_00937)) and (HMPREF0326_00939 and HMPREF0326_00940 and HMPREF0326_00941) | -
AMP,sulfite:(FAD) oxidoreductase | AMP + FAD + 2 H+ + Sulfite ⇌ 5-adenylyl sulfate(2-) + FADH2 | cytosol | - | (457398.5.peg.20 and 457398.5.peg.21) or (457398.5.peg.905 and 457398.5.peg.906) | -
Sulfite reductase | 5 H+ + 3 NADH + Sulfite → 3 H2O + Hydrogen sulfide + 3 NAD+ | cytosol | - | - | -
Electron-bifurcating enzyme nfnAB, irreversible | Reduced ferredoxin + NADH + 2 NADP+ → Oxidized ferredoxin + H+ + NAD+ + 2 NADPH | cytosol | - | - | -
Thioredoxin Reductase (NADPH) | H+ + NADPH + Oxidized thioredoxin → NADP+ + Reduced thioredoxin | cytosol | 1.6.4.5, 1.8.1.9 | 457398.5.peg.1256 or 457398.5.peg.882 | -
Tetrathionate reductase (2-demethylmenaquinone) | 2-Demethylmenaquinol 8 [cytosol] + Tetrathionate [extracellular space] → 2-Demethylmenaquinone 8 [cytosol] + 2 H+ [cytosol] + 2 thiosulfate(2-) [extracellular space] | several | - | - | -
Thiosulfate reductase (Menaquinol) | Menaquinol 8 [cytosol] + thiosulfate(2-) [extracellular space] → Hydrogen sulfide [extracellular space] + Menaquinone 8 [cytosol] + Sulfite [extracellular space] | several | - | - | -
Anaerobic dissimilatory sulfite reductase (Menaquinol) | 2 H+ [extracellular space] + 3 Menaquinol 8 [cytosol] + Sulfite [extracellular space] → 3 H2O [extracellular space] + Hydrogen sulfide [extracellular space] + 3 Menaquinone 8 [cytosol] | several | - | (HMPREF0326_00598 and HMPREF0326_00597 and HMPREF0326_00596) and ((HMPREF0326_01125 and HMPREF0326_01124 and HMPREF0326_01123 and HMPREF0326_01122 and HMPREF0326_01121) or (HMPREF0326_01917 and HMPREF0326_01918)) | -
Tetrathionate reductase (Menaquinol) | Menaquinol 8 [cytosol] + Tetrathionate [extracellular space] → 2 H+ [cytosol] + Menaquinone 8 [cytosol] + 2 thiosulfate(2-) [extracellular space] | several | - | - | -